Cationic antimicrobial peptide (CAMP) resistance - Pseudomonas fluorescens Pf0-1
KEGG pathway pfo01503
Organism: Pseudomonas fluorescens Pf0-1 (Prokaryotes > Bacteria > other Gammaproteobacteria > Pseudomonas)
Derived from the reference map by orthology, which does not show that the pathway is active here.
Class: Human Diseases > Drug resistance: antimicrobial

Interactions and regulation (reference wiring, genes placed by orthology):
* C18G peptide activates phoQ.
* phoQ activates phoP.
* phoP induces expression of Pfl01_2841 [arnB], Pfl01_2842 [arnC], Pfl01_2843 [arnA], Pfl01_2844 [arnD], Pfl01_2835 [arnT]/Pfl01_2845 [arnT], Pfl01_2846 [arnE] and Pfl01_2847 [arnF].
* Polymyxin B (INN)/Colistin (INN) activates Pfl01_3390 [parS].
* Pfl01_3390 [parS] activates mtrA/Pfl01_3391 [parR].
* mtrA/Pfl01_3391 [parR] induces expression of Pfl01_2841 [arnB], Pfl01_2842 [arnC], Pfl01_2843 [arnA], Pfl01_2844 [arnD], Pfl01_2835 [arnT]/Pfl01_2845 [arnT], Pfl01_2846 [arnE] and Pfl01_2847 [arnF].
* Pfl01_3363 [prtC]/Pfl01_2678 [prtC]/Pfl01_4705 [prtC] inhibits LL-37.
* Pfl01_1483 [cpxR] induces expression of Pfl01_0520 [amiABC]/Pfl01_5657 [amiABC], Pfl01_1365 [degP], Pfl01_0052 [dsbA] and Pfl01_1428 [PPIA].
* Pfl01_1280 [acrA]/Pfl01_2893 [acrA]/Pfl01_4492 [acrA] binds Pfl01_1279 [acrB]/Pfl01_4493 [acrB]/Pfl01_2894 [acrB].
* The complex of Pfl01_1280 [acrA]/Pfl01_2893 [acrA]/Pfl01_4492 [acrA] + Pfl01_1279 [acrB]/Pfl01_4493 [acrB]/Pfl01_2894 [acrB] binds Pfl01_0491 [tolC].
* Pfl01_1113 [lpxA] activates KDO2-lipid A.

Genes:
* phoQ (Pfl01_4239): two-component system sensor kinase PhoQ [K07637; EC 2.7.13.3]
* phoP (Pfl01_4240): two-component system, transcriptional regulatory protein PhoP [K07660]
* Pfl01_3390: two component system, sensor kinase [K18072; EC 2.7.13.3]
* Pfl01_3391: two-component system, response regulator [K18073]
* mtrA (Pfl01_2734): putative two-component response regulator [K18073]
* Pfl01_2841: putative aminotransferase [K07806; EC 2.6.1.87]
* Pfl01_2842: putative glycosyl transferase [K10012; EC 2.4.2.53]
* Pfl01_2843: putative formyl transferase [K10011; EC 2.1.2.13, 1.1.1.305]
* Pfl01_2844: conserved hypothetical protein [K13014; EC 3.5.1.-]
* Pfl01_2835: putative dolichyl-phosphate-mannose-protein mannosyltransferase-family protein [K07264; EC 2.4.2.43]
* Pfl01_2845: dolichyl-phosphate-mannose-protein mannosyltransferase-family protein [K07264; EC 2.4.2.43]
* Pfl01_2846: putative membrane protein [K12962]
* Pfl01_2847: putative membrane protein [K12963]
* Pfl01_3156: putative membrane protein [K03760; EC 2.7.8.43]
* Pfl01_1387: putative membrane protein [K03760; EC 2.7.8.43]
* Pfl01_3363: putative metalloprotease [K01406; EC 3.4.24.40]
* Pfl01_2678: metalloprotease [K01406; EC 3.4.24.40]
* Pfl01_4705: putative metallopeptidase with Hemolysin-type calcium-binding region [K01406; EC 3.4.24.40]
* Pfl01_1483: putative two-component system, response regulatory protein [K07662]
* Pfl01_0520: N-acetylmuramoyl-l-alanine amidase [K01448; EC 3.5.1.28]
* Pfl01_5657: putative N-acetylmuramoyl-L-alanine amidase [K01448; EC 3.5.1.28]
* Pfl01_1365: putative exported heat-shock adaptation serine protease [K04771; EC 3.4.21.107]
* Pfl01_0052: thiol:disulfide interchange protein [K03673; EC 1.8.4.15]
* Pfl01_1428: peptidyl-prolyl cis-trans isomerase A [K03767; EC 5.2.1.8]
* Pfl01_1280: acriflavine resistance protein A precursor [K03585]
* Pfl01_2893: putative multidrug efflux system inner membrane protein [K03585]
* Pfl01_4492: putative HlyD-family secretion protein [K03585]
* Pfl01_1279: acriflavine resistance protein B [K18138]
* Pfl01_4493: integral membrane component of membrane efflux system [K18138]
* Pfl01_2894: putative multidrug efflux system transmembrane protein [K18138]
* Pfl01_0491: putative outer membrane protein [K12340]
* Pfl01_1113: acyl-[acyl-carrier-protein]--UDP-N-acetylglucos amine O-acyltransferase [K00677; EC 2.3.1.129]
* Pfl01_1194: putative transmembrane acid tolerance protein [K14205; EC 2.3.2.3]
